KBase model GCF_000013745.1: Alternate Carbon Metabolism
Organism: Rhodopseudomonas palustris BisB18
5 reactions and 6 genes.
The model file names no subsystems; reactions are grouped by the subsystem or pathway that their identifiers have in BiGG, VMH, KEGG or MetaCyc, so a group may be only a fragment of its pathway.

- Ubiquinone-8 + tricarballylate <=> cis-Aconitate + Ubiquinol-8 in the cytosol. Tricarballylate oxidase, encoded by RPC_RS09490 and RPC_RS09485.
- Glycolate + Ubiquinone-8 <=> Glyoxalate + Ubiquinol-8 in the cytosol. Glycolate oxidase, encoded by RPC_RS23750 and RPC_RS23740 and RPC_RS23745.
- Glycolate + Menaquinone 8 => Glyoxalate + Menaquinol 8 in the cytosol. Glycolate oxidase, encoded by RPC_RS23750 and RPC_RS23740 and RPC_RS23745.
- Glycolate + 2-Demethylmenaquinone 8 => Glyoxalate + 2-Demethylmenaquinol 8 in the cytosol. Glycolate oxidase, encoded by RPC_RS23750 and RPC_RS23740 and RPC_RS23745.
- Maltose + Maltohexaose <=> D-Glucose + Maltoheptaose in the cytosol. Amylomaltase (maltohexaose) (EC 2.4.1.25), encoded by RPC_RS18440.

Genes: RPC_RS09490, RPC_RS09485, RPC_RS23750, RPC_RS23740, RPC_RS23745, RPC_RS18440